One subsystem of Path2Models BMID000000140637, a genome-scale metabolic model of Flavobacterium johnsoniae (strain ATCC 17061 / DSM 2064 / UW101): 4 reactions and 8 genes.
The model assigns no subsystems; reactions are grouped by the KEGG pathway of their KEGG reaction, so a group may be only a fragment of its pathway. Arrows are two-way because the pipeline did not curate directions.

- H(+) + dTDP-4-dehydro-6-deoxy-L-mannose(2-) + NADPH <-> NADP(+) + dTDP-6-deoxy-beta-L-mannose in the intracellular. dTDP-6-deoxy-L-talose:NADP+ 4-oxidoreductase (EC 1.1.1.133, 1.1.1.134), encoded by rfbD [Fjoh_0332] or MetaCyc_GIXN_345_MONOMER.
- dTDP-4-dehydro-6-deoxy-L-mannose(2-) <-> dTDP-4-dehydro-6-deoxy-alpha-D-glucose in the intracellular. dTDP-4-dehydro-6-deoxy-D-glucose 3,5-epimerase (EC 5.1.3.13), encoded by rfbC [Fjoh_0333] or MetaCyc_GIXN_346_MONOMER.
- H2O + dTDP-4-dehydro-6-deoxy-alpha-D-glucose <-> dTDP-alpha-D-glucose in the intracellular. dTDPglucose 4,6-hydro-lyase (EC 4.2.1.46), encoded by rfbB [Fjoh_0354] or MetaCyc_GIXN_367_MONOMER.
- H(+) + diphosphate(3-) + dTDP-alpha-D-glucose <-> H(+) + dTTP(3-) + alpha-D-glucose 1-phosphate(2-) in the intracellular. dTTP:alpha-D-glucose-1-phosphate thymidylyltransferase (EC 2.7.7.24, 2.7.7.33), encoded by rfbA [Fjoh_0331] or MetaCyc_GIXN_344_MONOMER.

Genes: rfbD, MetaCyc_GIXN_345_MONOMER, rfbC, MetaCyc_GIXN_346_MONOMER, rfbB, MetaCyc_GIXN_367_MONOMER, rfbA, MetaCyc_GIXN_344_MONOMER

Subsystem: Polyketide sugar unit biosynthesis